1-Acyl-sn-glycero-3-phosphoglycerol (N-C16:1) metabolism (SMP0678902)

Organism: Bacteroides fragilis
Category: Metabolite Pathway / Metabolic
Propagated by homology from SMP0653504

Summary
The metabolism of 1-Acyl-sn-glycero-3-phosphoethanolamine compounds represents a tightly coordinated sequence of biosynthetic and degradative processes that connect lipid metabolism with central carbon pathways such as glycolysis. The pathway typically begins with the formation of glycerol 3-phosphate, generated through the NADPH-dependent reduction of dihydroxyacetone phosphate (DHAP) by glycerol-3-phosphate dehydrogenase, linking the lipid pathway to glycolytic intermediates. This glycerol 3-phosphate then serves as a foundational scaffold for phospholipid biosynthesis. In the first acylation step, glycerol-3-phosphate acyltransferase transfers an acyl group from a corresponding acyl-CoA (such as lauroyl-, myristoyl-, or palmitoyl-CoA) to the sn-1 position, producing a lysophosphatidic acid (LysoPA) species. A second acyl chain, typically unsaturated, is added at the sn-2 position by 1-acylglycerol-3-phosphate O-acyltransferase, forming a fully acylated phosphatidic acid (PA). This PA is then activated by CDP-diglyceride synthetase using cytidine triphosphate (CTP) to yield CDP-diacylglycerol (CDP-DG), a key intermediate in the biosynthesis of phospholipids. Through the action of phosphatidylserine synthase, L-serine is incorporated to form phosphatidylserine (PS), which is subsequently decarboxylated by phosphatidylserine decarboxylase to produce phosphatidylethanolamine (PE). This PE can then undergo N-acylation of its ethanolamine headgroup, catalyzed by phospholipase A1, which transfers an additional acyl group (often saturated) from an acyl-CoA to form 1-Acyl-sn-glycero-3-phosphoethanolamine (N-acyl-PE). At this point, the N-acyl-PE molecule may function as a membrane-associated signaling or structural lipid. However, it can also be routed back into central metabolism. Glycerophosphoryl diester phosphodiesterase hydrolyzes the compound to yield 1-acyl-sn-glycerol 3-phosphate, ethanolamine, and a proton. The liberated ethanolamine is further catabolized by ethanolamine ammonia-lyase, which converts it into acetaldehyde and ammonia. Acetaldehyde is then oxidized by acetaldehyde dehydrogenase in the presence of NAD⁺ and Coenzyme A to form acetyl-CoA, a core metabolic intermediate that feeds directly into the TCA cycle or glycolysis via the acetyl-CoA.